Histidine Biosynthesis in Lactococcus lactis subsp. lactis Il1403
Subsystem of Lactococcus lactis subsp. lactis Il1403 SEED model (ModelSEED/ProjectNotebooks), a genome-scale metabolic model of Lactococcus lactis subsp. lactis Il1403. It holds 9 reactions and 9 genes.

1. 5-Amino-2-oxopentanoate:2-oxoglutarate aminotransferase, EC 2.6.1.9
   2-Oxoglutarate + L-histidinol-phosphate <=> L-Glutamate + imidazole acetol-phosphate  (cytosol)
   Genes: peg.1241

2. L-Histidinol-phosphate phosphohydrolase, EC 3.1.3.15
   H2O + L-histidinol-phosphate => Phosphate + H+ + L-Histidinol  (cytosol)
   Genes: peg.1251

3. L-Histidinol:NAD+ oxidoreductase, EC 1.1.1.23
   NAD + L-Histidinol <=> NADH + H+ + L-Histidinal  (cytosol)
   Genes: peg.1244

4. L-Histidinal:NAD+ oxidoreductase, EC 1.1.1.23
   H2O + NAD + L-Histidinal <=> NADH + 2 H+ + L-Histidine  (cytosol)
   Genes: peg.1244

5. 1-(5-Phospho-D-ribosyl)-ATP:pyrophosphate phosphoribosyl-transferase, EC 2.4.2.17
   ATP + PRPP => PPi + Phosphoribosyl-ATP  (cytosol)
   Genes: peg.1242 and peg.1243

6. Phosphoribosyl-ATP pyrophosphohydrolase, EC 3.6.1.31
   H2O + Phosphoribosyl-ATP => PPi + Phosphoribosyl-AMP  (cytosol)
   Genes: peg.1250

7. 1-(5-phospho-D-ribosyl)-AMP 1,6-hydrolase, EC 3.5.4.19
   H2O + Phosphoribosyl-AMP <=> phosphoribosylformiminoaicar-phosphate  (cytosol)
   Genes: peg.1250

8. Imidazole-glycerol-3-phosphate synthase, EC 2.4.2.-
   L-Glutamine + phosphoribulosylformimino-AICAR-phosphate => L-Glutamate + H+ + D-erythro-imidazol-glycerol-phosphate + AICAR  (cytosol)
   Genes: peg.1247 and peg.1249

9. D-erythro-1-(Imidazol-4-yl)glycerol 3-phosphate hydro-lyase, EC 4.2.1.19
   D-erythro-imidazol-glycerol-phosphate => H2O + imidazole acetol-phosphate  (cytosol)
   Genes: peg.1245

Genes: peg.1241, peg.1251, peg.1244, peg.1242, peg.1243, peg.1250, peg.1245, peg.1247, peg.1249